metaCycRxns (SysBioChalmers/RAVEN): 3-phosphoinositide biosynthesis
Organism: an organism or community that the file does not name
8 reactions.

1. 2.7.8.11-RXN, EC 2.7.8.11
   CDP-DAG + L-Inositol -> CMP + 1-phosphatidyl-1D-myo-inositol + H+

2. 1-phosphatidylinositol 4-kinase, EC 2.7.1.67
   ATP + 1-phosphatidyl-1D-myo-inositol -> ADP + CPD-1108 + H+

3. 1-phosphatidylinositol-4-phosphate 5-kinase, EC 2.7.1.68
   ATP + CPD-1108 -> ADP + 1,2-diacyl-sn-glycero-3-phospho-(1'-myo-inositol-4',5'-bisphosphate + H+

4. ATP:1-phosphatidyl-1D-myo-inositol-4,5-bisphosphate 3-phosphotransferase, EC 2.7.1.153
   ATP + 1,2-diacyl-sn-glycero-3-phospho-(1'-myo-inositol-4',5'-bisphosphate -> ADP + 1-phosphatidyl-1D-myo-inositol 3,4,5-triphosphate + H+

5. ATP:1-phosphatidyl-1D-myo-inositol-4-phosphate 3-phosphotransferase, EC 2.7.1.154
   ATP + CPD-1108 -> 1-PHOSPHATIDYL-1D-MYO-INOSITOL-34-BISPH + ADP + H+

6. 1-phosphatidylinositol 3-kinase, EC 2.7.1.137
   ATP + 1-phosphatidyl-1D-myo-inositol -> ADP + CPD-177 + H+

7. 1-phosphatidylinositol-3-phosphate 5-kinase, EC 2.7.1.150
   ATP + CPD-177 -> 1-PHOSPHATIDYL-1D-MYO-INOSITOL-35-BISPH + ADP + H+

8. RXN-10938
   1-PHOSPHATIDYL-1D-MYO-INOSITOL-35-BISPH + H2O -> CPD-177 + Phosphate